Biosynthesis of cofactors - Turneriella parva
KEGG pathway tpx01240
Organism: Turneriella parva (Prokaryotes > Bacteria > Spirochaetota > Turneriella)
Projected from a reference pathway through KEGG orthologs, so not all of it need apply to this organism.
Class: Pathway map

[NAD biosynthesis, aspartate => quinolinate => NAD (module M00115, complete in this genome)]
Step 1: L-Aspartate => Iminoaspartate. L-Aspartate + Oxygen <=> Iminoaspartate + Hydrogen peroxide (R00481, EC 1.4.3.16). Catalysed by L-aspartate oxidase: Turpa_3753.
Step 2: Iminoaspartate => Quinolinate. Quinolinate + 2 H2O + Orthophosphate <=> Iminoaspartate + Glycerone phosphate (R04292, EC 2.5.1.72). Catalysed by quinolinate synthase: Turpa_2894.
Step 3: Quinolinate => Nicotinate D-ribonucleotide. Nicotinate D-ribonucleotide + Diphosphate + CO2 <=> Quinolinate + 5-Phospho-alpha-D-ribose 1-diphosphate (R03348, EC 2.4.2.19). Catalysed by nicotinate-nucleotide pyrophosphorylase (carboxylating): Turpa_2923.
Step 4: Nicotinate D-ribonucleotide => Deamino-NAD+. ATP + Nicotinate D-ribonucleotide <=> Diphosphate + Deamino-NAD+ (R03005, EC 2.7.7.18). Catalysed by nicotinate-nucleotide adenylyltransferase: Turpa_2729.
Step 5: Deamino-NAD+ => NAD+. ATP + Deamino-NAD+ + Ammonia <=> AMP + Diphosphate + NAD+ (R00189, EC 6.3.1.5). Catalysed by NAD+ synthase: Turpa_3129. Alternatively: ATP + Deamino-NAD+ + L-Glutamine + H2O <=> AMP + Diphosphate + NAD+ + L-Glutamate (R00257, EC 6.3.5.1). Catalysed by NAD+ synthase (glutamine-hydrolysing): Turpa_4154.

[Pyrimidine ribonucleotide biosynthesis, UMP => UDP/UTP,CDP/CTP (module M00052, complete in this genome)]
Step 1: UMP <=> UDP. ATP + UMP <=> ADP + UDP (R00158, EC 2.7.4.22). Catalysed by uridylate kinase: Turpa_0465.
Step 2: UDP <=> UTP. ATP + UDP <=> ADP + UTP (R00156, EC 2.7.4.6). Catalysed by nucleoside-diphosphate kinase: Turpa_1367.
Step 3: UTP => CTP. ATP + UTP + Ammonia <=> ADP + Orthophosphate + CTP (R00571, EC 6.3.4.2). Catalysed by CTP synthase: Turpa_2843. Alternatively: ATP + UTP + L-Glutamine + H2O <=> ADP + Orthophosphate + CTP + L-Glutamate (R00573, EC 6.3.4.2). Catalysed by CTP synthase: Turpa_2843.
Step 4: CTP <=> CDP. ATP + CDP <=> ADP + CTP (R00570, EC 2.7.4.6). Catalysed by nucleoside-diphosphate kinase: Turpa_1367.

[Pantothenate biosynthesis, valine/L-aspartate => pantothenate (module M00119, complete in this genome)]
Step 1: L-Valine <=> 3-Methyl-2-oxobutanoic acid. L-Valine + 2-Oxoglutarate <=> 3-Methyl-2-oxobutanoic acid + L-Glutamate (R01214, EC 2.6.1.42). Catalysed by branched-chain amino acid aminotransferase: Turpa_2852.
Step 2: 3-Methyl-2-oxobutanoic acid => 2-Dehydropantoate. 5,10-Methylenetetrahydrofolate + 3-Methyl-2-oxobutanoic acid + H2O <=> Tetrahydrofolate + 2-Dehydropantoate (R01226, EC 2.1.2.11). Catalysed by 3-methyl-2-oxobutanoate hydroxymethyltransferase: Turpa_3893.
Step 3: 2-Dehydropantoate => (R)-Pantoate. (R)-Pantoate + NADP+ <=> 2-Dehydropantoate + NADPH + H+ (R02472, EC 1.1.1.169). Catalysed by 2-dehydropantoate 2-reductase: Turpa_2131.
Step 4: New starting compound: L-Aspartate => beta-Alanine. L-Aspartate <=> beta-Alanine + CO2 (R00489, EC 4.1.1.11). Catalysed by aspartate 1-decarboxylase: Turpa_2647.
Step 5: (R)-Pantoate + beta-Alanine => Pantothenate. ATP + (R)-Pantoate + beta-Alanine <=> AMP + Diphosphate + Pantothenate (R02473, EC 6.3.2.1). Catalysed by pantoate--beta-alanine ligase: Turpa_2964.

[Coenzyme A biosynthesis, pantothenate => CoA (module M00120, complete in this genome)]
Step 1: Pantothenate => D-4'-Phosphopantothenate. ATP + Pantothenate <=> ADP + D-4'-Phosphopantothenate (R03018, EC 2.7.1.33). Catalysed by type III pantothenate kinase: Turpa_1606.
Step 2: D-4'-Phosphopantothenate => (R)-4'-Phosphopantothenoyl-L-cysteine. CTP + D-4'-Phosphopantothenate + L-Cysteine <=> CMP + Diphosphate + (R)-4'-Phosphopantothenoyl-L-cysteine (R04231, EC 6.3.2.5). Catalysed by phosphopantothenoylcysteine decarboxylase / phosphopantothenate---cysteine ligase: Turpa_0752.
Step 3: (R)-4'-Phosphopantothenoyl-L-cysteine => Pantetheine 4'-phosphate. (R)-4'-Phosphopantothenoyl-L-cysteine <=> Pantetheine 4'-phosphate + CO2 (R03269, EC 4.1.1.36). Catalysed by phosphopantothenoylcysteine decarboxylase: Turpa_0142; phosphopantothenoylcysteine decarboxylase / phosphopantothenate---cysteine ligase: Turpa_0752.
Step 4: Pantetheine 4'-phosphate => Dephospho-CoA. ATP + Pantetheine 4'-phosphate <=> Diphosphate + Dephospho-CoA (R03035, EC 2.7.7.3). Catalysed by pantetheine-phosphate adenylyltransferase: Turpa_4099.
Step 5: Dephospho-CoA => CoA. ATP + Dephospho-CoA <=> ADP + CoA (R00130, EC 2.7.1.24). Catalysed by dephospho-CoA kinase: Turpa_4015.

[Biotin biosynthesis, pimeloyl-ACP/CoA => biotin (module M00123, complete in this genome)]
Step 1: Pimeloyl-[acyl-carrier protein] => 8-Amino-7-oxononanoate. Pimeloyl-[acyl-carrier protein] + L-Alanine <=> 8-Amino-7-oxononanoate + Acyl-carrier protein + CO2 (R10124, EC 2.3.1.47). Catalysed by 8-amino-7-oxononanoate synthase: Turpa_3700.
Step 2: New starting compound: Pimeloyl-CoA => 8-Amino-7-oxononanoate. Pimeloyl-CoA + L-Alanine <=> 8-Amino-7-oxononanoate + CoA + CO2 (R03210, EC 2.3.1.47). Catalysed by 8-amino-7-oxononanoate synthase: Turpa_3700.
Step 3: 8-Amino-7-oxononanoate => 7,8-Diaminononanoate. S-Adenosyl-L-methionine + 8-Amino-7-oxononanoate <=> S-Adenosyl-4-methylthio-2-oxobutanoate + 7,8-Diaminononanoate (R03231, EC 2.6.1.62). Catalysed by adenosylmethionine---8-amino-7-oxononanoate aminotransferase: Turpa_3698.
Step 4: 7,8-Diaminononanoate => Dethiobiotin. ATP + 7,8-Diaminononanoate + CO2 <=> ADP + Orthophosphate + Dethiobiotin (R03182, EC 6.3.3.3). Catalysed by dethiobiotin synthetase: Turpa_3699.
Step 5: Dethiobiotin => Biotin. Dethiobiotin + Sulfur donor + 2 S-Adenosyl-L-methionine + 2 e- + 2 H+ <=> Biotin + 2 L-Methionine + 2 5'-Deoxyadenosine (R01078, EC 2.8.1.6). Catalysed by biotin synthase: Turpa_3697.

[Adenine ribonucleotide biosynthesis, IMP => ADP,ATP (module M00049, complete in this genome)]
Step 1: IMP => N6-(1,2-Dicarboxyethyl)-AMP. GTP + IMP + L-Aspartate <=> GDP + Orthophosphate + N6-(1,2-Dicarboxyethyl)-AMP (R01135, EC 6.3.4.4). Catalysed by adenylosuccinate synthase: Turpa_3867.
Step 2: N6-(1,2-Dicarboxyethyl)-AMP => AMP. N6-(1,2-Dicarboxyethyl)-AMP <=> Fumarate + AMP (R01083, EC 4.3.2.2). Catalysed by adenylosuccinate lyase: Turpa_0658.
Step 3: AMP => ADP. ATP + AMP <=> 2 ADP (R00127, EC 2.7.4.3). Catalysed by adenylate kinase: Turpa_2570.
Step 4: ADP => ATP. ATP + NDP <=> ADP + Nucleoside triphosphate (R00331, EC 2.7.4.6). Catalysed by nucleoside-diphosphate kinase: Turpa_1367.

[C1-unit interconversion, prokaryotes (module M00140, complete in this genome)]
Step 1: Tetrahydrofolate => 5,10-Methylenetetrahydrofolate. 5,10-Methylenetetrahydrofolate + Glycine + H2O <=> Tetrahydrofolate + L-Serine (R00945, EC 2.1.2.1). Catalysed by glycine hydroxymethyltransferase: Turpa_3190.
Step 2: 5,10-Methylenetetrahydrofolate <=> 5,10-Methenyltetrahydrofolate. 5,10-Methylenetetrahydrofolate + NADP+ <=> 5,10-Methenyltetrahydrofolate + NADPH (R01220, EC 1.5.1.5). Catalysed by methylenetetrahydrofolate dehydrogenase (NADP+) / methenyltetrahydrofolate cyclohydrolase: Turpa_2833.
Step 3: 5,10-Methenyltetrahydrofolate <=> 10-Formyltetrahydrofolate. 5,10-Methenyltetrahydrofolate + H2O <=> 10-Formyltetrahydrofolate + H+ (R01655, EC 3.5.4.9). Catalysed by methylenetetrahydrofolate dehydrogenase (NADP+) / methenyltetrahydrofolate cyclohydrolase: Turpa_2833.
Step 4: 10-Formyltetrahydrofolate => Tetrahydrofolate. Tetrahydrofolate + Formate + ATP <=> ADP + Orthophosphate + 10-Formyltetrahydrofolate (R00943, EC 6.3.4.3). Catalysed by formate--tetrahydrofolate ligase: Turpa_1979.

[Lipoic acid biosynthesis, plants and bacteria, octanoyl-ACP => dihydrolipoyl-E2/H (module M00881, complete in this genome)]
Step 1: Octanoyl-[acp] => [Lipoyl-carrier protein E2]-N6-octanoyl-L-lysine. Octanoyl-[acp] + Lipoyl-carrier protein E2 <=> [Lipoyl-carrier protein E2]-N6-octanoyl-L-lysine + Acyl-carrier protein (R12427, EC 2.3.1.181). Catalysed by lipoyl(octanoyl) transferase: Turpa_3794.
Step 2: [Lipoyl-carrier protein E2]-N6-octanoyl-L-lysine => Enzyme N6-(dihydrolipoyl)lysine. [Lipoyl-carrier protein E2]-N6-octanoyl-L-lysine + [Fe-S] cluster scaffold protein carrying a [4Fe-4S]2+ cluster + 2 S-Adenosyl-L-methionine + 2 Reduced [2Fe-2S] ferredoxin + 8 H+ <=> Enzyme N6-(dihydrolipoyl)lysine + [Fe-S] cluster scaffold protein + 2 Hydrogen sulfide + 4 Fe2+ + 2 L-Methionine + 2 5'-Deoxyadenosine + 2 Oxidized [2Fe-2S] ferredoxin (R12423, EC 2.8.1.8). Catalysed by lipoyl synthase: Turpa_1384.
Step 3: From the substrate of step 1: Octanoyl-[acp] => [Glycine cleavage system H]-N6-octanoyl-L-lysine. Octanoyl-[acp] + Glycine cleavage system H <=> [Glycine cleavage system H]-N6-octanoyl-L-lysine + Acyl-carrier protein (R12428, EC 2.3.1.181). Catalysed by lipoyl(octanoyl) transferase: Turpa_3794.
Step 4: [Glycine cleavage system H]-N6-octanoyl-L-lysine => Dihydrolipoylprotein. [Glycine cleavage system H]-N6-octanoyl-L-lysine + [Fe-S] cluster scaffold protein carrying a [4Fe-4S]2+ cluster + 2 S-Adenosyl-L-methionine + 2 Reduced [2Fe-2S] ferredoxin + 8 H+ <=> Dihydrolipoylprotein + [Fe-S] cluster scaffold protein + 2 Hydrogen sulfide + 4 Fe2+ + 2 L-Methionine + 2 5'-Deoxyadenosine + 2 Oxidized [2Fe-2S] ferredoxin (R12424, EC 2.8.1.8). Catalysed by lipoyl synthase: Turpa_1384.

[Glutathione biosynthesis, glutamate => glutathione (module M00118, complete in this genome)]
Step 1: L-Glutamate => gamma-L-Glutamyl-L-cysteine. ATP + L-Glutamate + L-Cysteine <=> ADP + Orthophosphate + gamma-L-Glutamyl-L-cysteine (R00894, EC 6.3.2.2). Catalysed by glutamate---cysteine ligase: Turpa_3798.
Step 2: gamma-L-Glutamyl-L-cysteine => Glutathione. ATP + gamma-L-Glutamyl-L-cysteine + Glycine <=> ADP + Orthophosphate + Glutathione (R00497, EC 6.3.2.3). Catalysed by glutathione synthase: Turpa_3799.

[Heme biosynthesis, plants and bacteria, glutamate => heme (module M00121, partly present)]
Step 1: L-Glutamate => L-Glutamyl-tRNA(Glu). tRNA(Glu) + L-Glutamate + ATP <=> L-Glutamyl-tRNA(Glu) + Diphosphate + AMP (R05578, EC 6.1.1.24). Catalysed by nondiscriminating glutamyl-tRNA synthetase: Turpa_0205.
Step 2: L-Glutamyl-tRNA(Glu) => (S)-4-Amino-5-oxopentanoate. L-Glutamyl-tRNA(Glu) + NADPH + H+ <=> (S)-4-Amino-5-oxopentanoate + tRNA(Glu) + NADP+ (R04109, EC 1.2.1.70). Catalysed by glutamyl-tRNA reductase: Turpa_4125.
Step 3: (S)-4-Amino-5-oxopentanoate => 5-Aminolevulinate. 5-Aminolevulinate <=> (S)-4-Amino-5-oxopentanoate (R02272, EC 5.4.3.8). Catalysed by glutamate-1-semialdehyde 2,1-aminomutase: Turpa_4127.
Step 4: 5-Aminolevulinate => Porphobilinogen. 2 5-Aminolevulinate <=> Porphobilinogen + 2 H2O (R00036, EC 4.2.1.24). Catalysed by porphobilinogen synthase: Turpa_2742.
Step 5: Porphobilinogen => Hydroxymethylbilane. 4 Porphobilinogen + H2O <=> Hydroxymethylbilane + 4 Ammonia (R00084, EC 2.5.1.61). Catalysed by hydroxymethylbilane synthase: Turpa_4126.
Step 6: Hydroxymethylbilane => Uroporphyrinogen III. Reaction R03165. No gene is listed for this step.
Step 7: Uroporphyrinogen III => Coproporphyrinogen III. Uroporphyrinogen III <=> Coproporphyrinogen III + 4 CO2 (R03197, EC 4.1.1.37). Catalysed by uroporphyrinogen decarboxylase: Turpa_4130.
Step 8: Coproporphyrinogen III => Protoporphyrinogen IX. Coproporphyrinogen III + 2 S-Adenosyl-L-methionine <=> Protoporphyrinogen IX + 2 CO2 + 2 L-Methionine + 2 5'-Deoxyadenosine (R06895, EC 1.3.98.3). Catalysed by oxygen-independent coproporphyrinogen III oxidase: Turpa_4021.
Step 9: Protoporphyrinogen IX => Protoporphyrin. Protoporphyrinogen IX + 3 Oxygen <=> Protoporphyrin + 3 Hydrogen peroxide (R03222, EC 1.3.3.4). Catalysed by protoporphyrinogen/coproporphyrinogen III oxidase: Turpa_1383.
Step 10: Protoporphyrin => Heme. Protoporphyrin + Fe2+ <=> Heme + 2 H+ (R00310, EC 4.98.1.1). Catalysed by protoporphyrin/coproporphyrin ferrochelatase: Turpa_2064.

[Riboflavin biosynthesis, plants and bacteria, GTP => riboflavin/FMN/FAD (module M00125, partly present)]
Step 1: GTP => 2,5-Diamino-6-(5-phospho-D-ribosylamino)pyrimidin-4(3H)-one. GTP + 4 H2O <=> Formate + 2,5-Diamino-6-(5-phospho-D-ribosylamino)pyrimidin-4(3H)-one + 2 Orthophosphate (R00425, EC 3.5.4.25). Catalysed by 3,4-dihydroxy 2-butanone 4-phosphate synthase / GTP cyclohydrolase II: Turpa_0255.
Step 2: 2,5-Diamino-6-(5-phospho-D-ribosylamino)pyrimidin-4(3H)-one => 5-Amino-6-(5'-phosphoribosylamino)uracil. 2,5-Diamino-6-(5-phospho-D-ribosylamino)pyrimidin-4(3H)-one + H2O <=> 5-Amino-6-(5'-phosphoribosylamino)uracil + Ammonia (R03459, EC 3.5.4.26). Catalysed by diaminohydroxyphosphoribosylaminopyrimidine deaminase / 5-amino-6-(5-phosphoribosylamino)uracil reductase: Turpa_1415.
Step 3: 5-Amino-6-(5'-phosphoribosylamino)uracil => 5-Amino-6-(5'-phospho-D-ribitylamino)uracil. 5-Amino-6-(5'-phospho-D-ribitylamino)uracil + NADP+ <=> 5-Amino-6-(5'-phosphoribosylamino)uracil + NADPH + H+ (R03458, EC 1.1.1.193). Catalysed by diaminohydroxyphosphoribosylaminopyrimidine deaminase / 5-amino-6-(5-phosphoribosylamino)uracil reductase: Turpa_1415.
Step 4: 5-Amino-6-(5'-phospho-D-ribitylamino)uracil => 5-Amino-6-(1-D-ribitylamino)uracil. Reaction R07280. No gene is listed for this step.
Step 5: New starting compound: D-Ribulose 5-phosphate => L-3,4-Dihydroxybutan-2-one 4-phosphate. D-Ribulose 5-phosphate <=> L-3,4-Dihydroxybutan-2-one 4-phosphate + Formate (R07281, EC 4.1.99.12). Catalysed by 3,4-dihydroxy 2-butanone 4-phosphate synthase / GTP cyclohydrolase II: Turpa_0255.
Step 6: 5-Amino-6-(1-D-ribitylamino)uracil + L-3,4-Dihydroxybutan-2-one 4-phosphate => 6,7-Dimethyl-8-(D-ribityl)lumazine. 5-Amino-6-(1-D-ribitylamino)uracil + L-3,4-Dihydroxybutan-2-one 4-phosphate <=> 6,7-Dimethyl-8-(D-ribityl)lumazine + 2 H2O + Orthophosphate (R04457, EC 2.5.1.78). Catalysed by 6,7-dimethyl-8-ribityllumazine synthase: Turpa_2594.
Step 7: 6,7-Dimethyl-8-(D-ribityl)lumazine => Riboflavin. 2 6,7-Dimethyl-8-(D-ribityl)lumazine <=> Riboflavin + 5-Amino-6-(1-D-ribitylamino)uracil (R00066, EC 2.5.1.9). Catalysed by riboflavin synthase: Turpa_3200.
Step 8: Riboflavin => FMN. ATP + Riboflavin <=> ADP + FMN (R00549, EC 2.7.1.26). Catalysed by riboflavin kinase / FMN adenylyltransferase: Turpa_3906.
Step 9: FMN => FAD. ATP + FMN <=> Diphosphate + FAD (R00161, EC 2.7.7.2). Catalysed by riboflavin kinase / FMN adenylyltransferase: Turpa_3906.

[Heme biosynthesis, bacteria, glutamyl-tRNA => coproporphyrin III => heme (module M00926, partly present)]
Step 1: L-Glutamyl-tRNA(Glu) => (S)-4-Amino-5-oxopentanoate. Reaction R04109 (Turpa_4125), as in step 2 of module M00121.
Step 2: (S)-4-Amino-5-oxopentanoate => 5-Aminolevulinate. Reaction R02272 (Turpa_4127), as in step 3 of module M00121.
Step 3: 5-Aminolevulinate => Porphobilinogen. Reaction R00036 (Turpa_2742), as in step 4 of module M00121.
Step 4: Porphobilinogen => Hydroxymethylbilane. Reaction R00084 (Turpa_4126), as in step 5 of module M00121.
Step 5: Hydroxymethylbilane => Uroporphyrinogen III. Reaction R03165. No gene is listed for this step.
Step 6: Uroporphyrinogen III => Coproporphyrinogen III. Reaction R03197 (Turpa_4130), as in step 7 of module M00121.
Step 7: Coproporphyrinogen III => Coproporphyrin III. Coproporphyrinogen III + 3 Oxygen <=> Coproporphyrin III + 3 Hydrogen peroxide (R04178, EC 1.3.3.15). Catalysed by protoporphyrinogen/coproporphyrinogen III oxidase: Turpa_1383.
Step 8: Coproporphyrin III => Fe-coproporphyrin III. Fe-coproporphyrin III + 2 H+ <=> Coproporphyrin III + Fe2+ (R11329, EC 4.99.1.9). Catalysed by protoporphyrin/coproporphyrin ferrochelatase: Turpa_2064.
Step 9: Fe-coproporphyrin III => Heme. Reaction R11522. No gene is listed for this step.

[De novo pyrimidine biosynthesis, glutamine (+ PRPP) => UMP (module M00051, partly present)]
Step 1: L-Glutamine => Carbamoyl phosphate. 2 ATP + L-Glutamine + HCO3- + H2O <=> 2 ADP + Orthophosphate + L-Glutamate + Carbamoyl phosphate (R00575, EC 6.3.5.5). Catalysed by carbamoyl-phosphate synthase large subunit: Turpa_0792; carbamoyl-phosphate synthase small subunit: Turpa_0512.
Step 2: Carbamoyl phosphate => N-Carbamoyl-L-aspartate. Carbamoyl phosphate + L-Aspartate <=> Orthophosphate + N-Carbamoyl-L-aspartate (R01397, EC 2.1.3.2). Catalysed by aspartate carbamoyltransferase catalytic subunit: Turpa_3685.
Step 3: N-Carbamoyl-L-aspartate => (S)-Dihydroorotate. (S)-Dihydroorotate + H2O <=> N-Carbamoyl-L-aspartate (R01993, EC 3.5.2.3). Catalysed by dihydroorotase: Turpa_2349.
Step 4: (S)-Dihydroorotate => Orotate. (S)-Dihydroorotate + Quinone <=> Orotate + Hydroquinone (R01868, EC 1.3.5.2). Catalysed by dihydroorotate dehydrogenase: Turpa_0582.
Step 5: Orotate + 5-Phospho-alpha-D-ribose 1-diphosphate => Orotidine 5'-phosphate. Orotidine 5'-phosphate + Diphosphate <=> Orotate + 5-Phospho-alpha-D-ribose 1-diphosphate (R01870, EC 2.4.2.10). Catalysed by orotate phosphoribosyltransferase: Turpa_0632.
Step 6: Orotidine 5'-phosphate => UMP. Orotidine 5'-phosphate <=> UMP + CO2 (R00965, EC 4.1.1.23). Catalysed by orotidine-5'-phosphate decarboxylase: Turpa_1196.

[Siroheme biosynthesis, glutamyl-tRNA => siroheme (module M00846, partly present)]
Step 1: L-Glutamyl-tRNA(Glu) => (S)-4-Amino-5-oxopentanoate. Reaction R04109 (Turpa_4125), as in step 2 of module M00121.
Step 2: (S)-4-Amino-5-oxopentanoate => 5-Aminolevulinate. Reaction R02272 (Turpa_4127), as in step 3 of module M00121.
Step 3: 5-Aminolevulinate => Porphobilinogen. Reaction R00036 (Turpa_2742), as in step 4 of module M00121.
Step 4: Porphobilinogen => Hydroxymethylbilane. Reaction R00084 (Turpa_4126), as in step 5 of module M00121.
Step 5: Hydroxymethylbilane => Uroporphyrinogen III. Reaction R03165. No gene is listed for this step.
Step 6: Uroporphyrinogen III => Precorrin 2. 2 S-Adenosyl-L-methionine + Uroporphyrinogen III <=> 2 S-Adenosyl-L-homocysteine + Precorrin 2 (R03194, EC 2.1.1.107). Catalysed by uroporphyrin-III C-methyltransferase: Turpa_3807.
Step 7: Precorrin 2 => Sirohydrochlorin. Precorrin 2 + NAD+ <=> Sirohydrochlorin + NADH + H+ (R03947, EC 1.3.1.76). Catalysed by precorrin-2 dehydrogenase: Turpa_3808.
Step 8: Sirohydrochlorin => Siroheme. Reaction R02864. No gene is listed for this step.

[Thiamine biosynthesis, prokaryotes, AIR (+ DXP/tyrosine) => TMP/TPP (module M00127, partly present)]
Step 1: Sulfur-carrier protein => Adenylyl-[sulfur-carrier protein]. Reaction R07459. No gene is listed for this step.
Step 2: Adenylyl-[sulfur-carrier protein] => Thiocarboxy-[sulfur-carrier protein]. Reaction R07461. No gene is listed for this step.
Step 3: New starting compound: L-Tyrosine => Iminoglycine. Reaction R10246. No gene is listed for this step.
Step 4: 1-Deoxy-D-xylulose 5-phosphate + Iminoglycine + Thiocarboxy-[sulfur-carrier protein] => 2-[(2R,5Z)-2-Carboxy-4-methylthiazol-5(2H)-ylidene]ethyl phosphate. 1-Deoxy-D-xylulose 5-phosphate + Iminoglycine + Thiocarboxy-[sulfur-carrier protein] <=> 2-[(2R,5Z)-2-Carboxy-4-methylthiazol-5(2H)-ylidene]ethyl phosphate + Sulfur-carrier protein + 2 H2O (R10247, EC 2.8.1.10). Catalysed by thiazole synthase: Turpa_2027.
Step 5: 2-[(2R,5Z)-2-Carboxy-4-methylthiazol-5(2H)-ylidene]ethyl phosphate => 2-(2-Carboxy-4-methylthiazol-5-yl)ethyl phosphate. Reaction R09977. No gene is listed for this step.
Step 6: New starting compound: Aminoimidazole ribotide => 4-Amino-2-methyl-5-(phosphooxymethyl)pyrimidine. Aminoimidazole ribotide + S-Adenosyl-L-methionine <=> 4-Amino-2-methyl-5-(phosphooxymethyl)pyrimidine + 5'-Deoxyadenosine + L-Methionine + Formate + CO (R03472, EC 4.1.99.17). Catalysed by phosphomethylpyrimidine synthase: Turpa_3818.
Step 7: 4-Amino-2-methyl-5-(phosphooxymethyl)pyrimidine => 4-Amino-5-hydroxymethyl-2-methylpyrimidine diphosphate. ATP + 4-Amino-2-methyl-5-(phosphooxymethyl)pyrimidine <=> ADP + 4-Amino-5-hydroxymethyl-2-methylpyrimidine diphosphate (R04509, EC 2.7.4.7). Catalysed by hydroxymethylpyrimidine/phosphomethylpyrimidine kinase: Turpa_1577.
Step 8: 4-Amino-5-hydroxymethyl-2-methylpyrimidine diphosphate + 2-(2-Carboxy-4-methylthiazol-5-yl)ethyl phosphate => Thiamin monophosphate. 4-Amino-5-hydroxymethyl-2-methylpyrimidine diphosphate + 2-(2-Carboxy-4-methylthiazol-5-yl)ethyl phosphate <=> Thiamin monophosphate + Diphosphate + CO2 (R10712, EC 2.5.1.3). Catalysed by thiamine-phosphate pyrophosphorylase: Turpa_2642.
Step 9: Thiamin monophosphate => Thiamin diphosphate. ATP + Thiamin monophosphate <=> ADP + Thiamin diphosphate (R00617, EC 2.7.4.16). Catalysed by thiamine-monophosphate kinase: Turpa_3018.

[Pyridoxal phosphate biosynthesis, erythrose-4P => pyridoxal-P (module M00124, partly present)]
Step 1: D-Erythrose 4-phosphate <=> 4-Phospho-D-erythronate. Reaction R01825. No gene is listed for this step.
Step 2: 4-Phospho-D-erythronate <=> 2-Oxo-3-hydroxy-4-phosphobutanoate. 4-Phospho-D-erythronate + NAD+ <=> 2-Oxo-3-hydroxy-4-phosphobutanoate + NADH + H+ (R04210, EC 1.1.1.290). Catalysed by erythronate-4-phosphate dehydrogenase: Turpa_4018.
Step 3: 2-Oxo-3-hydroxy-4-phosphobutanoate <=> O-Phospho-4-hydroxy-L-threonine. O-Phospho-4-hydroxy-L-threonine + 2-Oxoglutarate <=> 2-Oxo-3-hydroxy-4-phosphobutanoate + L-Glutamate (R05085, EC 2.6.1.52). Catalysed by phosphoserine aminotransferase: Turpa_2065.
Step 4: O-Phospho-4-hydroxy-L-threonine => 2-Amino-3-oxo-4-phosphonooxybutyrate. Reaction R05681. No gene is listed for this step.
Step 5: 2-Amino-3-oxo-4-phosphonooxybutyrate => 3-Amino-2-oxopropyl phosphate. Reaction R07406. No gene is listed for this step.
Step 6: 3-Amino-2-oxopropyl phosphate => Pyridoxine phosphate. 3-Amino-2-oxopropyl phosphate + 1-Deoxy-D-xylulose 5-phosphate <=> Pyridoxine phosphate + Orthophosphate + 2 H2O (R05838, EC 2.6.99.2). Catalysed by pyridoxine 5-phosphate synthase: Turpa_3241.
Step 7: Pyridoxine phosphate => Pyridoxal phosphate. Pyridoxine phosphate + Oxygen <=> Hydrogen peroxide + Pyridoxal phosphate (R00278, EC 1.4.3.5). Catalysed by pyridoxamine 5'-phosphate oxidase: Turpa_0742.

[Molybdenum cofactor biosynthesis, GTP => molybdenum cofactor (module M00880, partly present)]
Step 1: GTP => (8S)-3',8-Cyclo-7,8-dihydroguanosine 5'-triphosphate. GTP + S-Adenosyl-L-methionine + Reduced acceptor <=> (8S)-3',8-Cyclo-7,8-dihydroguanosine 5'-triphosphate + 5'-Deoxyadenosine + L-Methionine + Acceptor (R09394, EC 4.1.99.22). Catalysed by GTP 3',8-cyclase: Turpa_2485.
Step 2: (8S)-3',8-Cyclo-7,8-dihydroguanosine 5'-triphosphate => Precursor Z. (8S)-3',8-Cyclo-7,8-dihydroguanosine 5'-triphosphate + H2O <=> Precursor Z + Diphosphate (R11372, EC 4.6.1.17). Catalysed by cyclic pyranopterin monophosphate synthase: Turpa_2483.
Step 3: Precursor Z => Molybdopterin. Precursor Z + 2 Thiocarboxy-[sulfur-carrier protein] <=> Molybdopterin + 2 Sulfur-carrier protein (R09395, EC 2.8.1.12). Catalysed by molybdopterin synthase catalytic subunit: Turpa_2487.
Step 4: Molybdopterin => Adenylated molybdopterin. Reaction R09726. No gene is listed for this step.
Step 5: Adenylated molybdopterin => Molybdoenzyme molybdenum cofactor. Adenylated molybdopterin + Molybdate <=> Molybdoenzyme molybdenum cofactor + AMP + H2O (R09735, EC 2.10.1.1). Catalysed by molybdopterin molybdotransferase: Turpa_2484.

[Further reactions]
3-Ketoglutaryl-[acp] methyl ester => 3-Hydroxyglutaryl-[acp] methyl ester. 3-Ketoglutaryl-[acp] methyl ester + NADPH + H+ <=> 3-Hydroxyglutaryl-[acp] methyl ester + NADP+ (R10116, EC 1.1.1.100). Catalysed by 3-oxoacyl-[acyl-carrier protein] reductase: Turpa_0148, Turpa_1688, Turpa_2755, Turpa_2779, Turpa_2841.
3-Ketopimeloyl-[acp] methyl ester => 3-Hydroxypimeloyl-[acp] methyl ester. 3-Ketopimeloyl-[acp] methyl ester + NADPH + H+ <=> 3-Hydroxypimeloyl-[acp] methyl ester + NADP+ (R10120, EC 1.1.1.100). Catalysed by 3-oxoacyl-[acyl-carrier protein] reductase: Turpa_0148, Turpa_1688, Turpa_2755, Turpa_2779, Turpa_2841.
Demethylmenaquinol => Menaquinol. Demethylmenaquinol + S-Adenosyl-L-methionine <=> Menaquinol + S-Adenosyl-L-homocysteine (R09736, EC 2.1.1.163). Catalysed by demethylmenaquinone methyltransferase / 2-methoxy-6-polyprenyl-1,4-benzoquinol methylase: Turpa_3649.
4-Hydroxybenzoate + all-trans-Polyprenyl diphosphate => 4-Hydroxy-3-polyprenylbenzoate. all-trans-Polyprenyl diphosphate + 4-Hydroxybenzoate <=> 4-Hydroxy-3-polyprenylbenzoate + Diphosphate (R05000, EC 2.5.1.39). Catalysed by 4-hydroxybenzoate polyprenyltransferase: Turpa_0256.
4-Hydroxy-3-polyprenylbenzoate => 2-Polyprenylphenol. 2-Polyprenylphenol + CO2 <=> 4-Hydroxy-3-polyprenylbenzoate (R04985, EC 4.1.1.98). Catalysed by 4-hydroxy-3-polyprenylbenzoate decarboxylase: Turpa_3242; flavin prenyltransferase: Turpa_1205.
2-Methoxy-6-all-trans-polyprenyl-1,4-benzoquinol => 5-Methoxy-2-methyl-3-(all-trans-polyprenyl)benzene-1,4-diol. S-Adenosyl-L-methionine + 2-Methoxy-6-all-trans-polyprenyl-1,4-benzoquinol <=> S-Adenosyl-L-homocysteine + 5-Methoxy-2-methyl-3-(all-trans-polyprenyl)benzene-1,4-diol (R09737, EC 2.1.1.201). Catalysed by demethylmenaquinone methyltransferase / 2-methoxy-6-polyprenyl-1,4-benzoquinol methylase: Turpa_3649.
Cob(II)yrinate a,c diamide => Adenosyl cobyrinate a,c diamide. 2 ATP + 2 Cob(II)yrinate a,c diamide + [Reduced NADPH---hemoprotein reductase] <=> 2 Triphosphate + 2 Adenosyl cobyrinate a,c diamide + [Oxidized NADPH---hemoprotein reductase] (R12184, EC 2.5.1.17). Catalysed by cob(I)alamin adenosyltransferase: Turpa_3108.
D-Fructose 6-phosphate => D-Mannose 6-phosphate. D-Mannose 6-phosphate <=> D-Fructose 6-phosphate (R00772, EC 5.3.1.8). Catalysed by mannose-6-phosphate isomerase: Turpa_3669.
D-Mannose 1-phosphate => GDP-mannose. GTP + D-Mannose 1-phosphate <=> Diphosphate + GDP-mannose (R00885, EC 2.7.7.13). Catalysed by mannose-1-phosphate guanylyltransferase: Turpa_1000.
7,8-Dihydroneopterin => 6-(Hydroxymethyl)-7,8-dihydropterin. 7,8-Dihydroneopterin <=> Glycolaldehyde + 6-(Hydroxymethyl)-7,8-dihydropterin (R03504, EC 4.1.2.25). Catalysed by 7,8-dihydroneopterin aldolase/epimerase/oxygenase: Turpa_3719.
6-(Hydroxymethyl)-7,8-dihydropterin => Dihydropteroate. 6-(Hydroxymethyl)-7,8-dihydropterin + 4-Aminobenzoate <=> Dihydropteroate + H2O (R03066, EC 2.5.1.15). Catalysed by dihydropteroate synthase: Turpa_3238.
6-Hydroxymethyl-7,8-dihydropterin diphosphate => Dihydropteroate. 6-Hydroxymethyl-7,8-dihydropterin diphosphate + 4-Aminobenzoate <=> Diphosphate + Dihydropteroate (R03067, EC 2.5.1.15). Catalysed by dihydropteroate synthase: Turpa_3238.
Dihydropteroate => Dihydrofolate. ATP + Dihydropteroate + L-Glutamate <=> ADP + Orthophosphate + Dihydrofolate (R02237, EC 6.3.2.12, 6.3.2.17). Catalysed by dihydrofolate synthase / folylpolyglutamate synthase: Turpa_1853.
UDP-glucose => UDP-glucuronate. UDP-glucose + H2O + 2 NAD+ <=> UDP-glucuronate + 2 NADH + 2 H+ (R00286, EC 1.1.1.22). Catalysed by UDPglucose 6-dehydrogenase: Turpa_0304.
Dehypoxanthine futalosine => Cyclic dehypoxanthine futalosine. Dehypoxanthine futalosine + S-Adenosyl-L-methionine <=> Cyclic dehypoxanthine futalosine + 5'-Deoxyadenosine + L-Methionine (R08588, EC 1.21.98.1). Catalysed by cyclic dehypoxanthinyl futalosine synthase: Turpa_4151.
3-Aminopropanal => beta-Alanine. 3-Aminopropanal + NAD+ + H2O <=> beta-Alanine + NADH + H+ (R00904, EC 1.2.1.3). Catalysed by aldehyde dehydrogenase (NAD+): Turpa_0510, Turpa_2928.
8-Amino-7-(carboxyamino)nonanoate => Dethiobiotin. 8-Amino-7-(carboxyamino)nonanoate + ATP <=> Dethiobiotin + ADP + Orthophosphate (R12934, EC 6.3.3.3). Catalysed by dethiobiotin synthetase: Turpa_3699.
7,8-Dihydroneopterin 3'-triphosphate => 7,8-Dihydroneopterin. 7,8-Dihydroneopterin 3'-triphosphate + 3 H2O <=> 7,8-Dihydroneopterin + 3 Orthophosphate (R04620, EC 3.1.3.1). Catalysed by alkaline phosphatase D: Turpa_2148.
Chorismate => 4-Amino-4-deoxychorismate. Chorismate + L-Glutamine <=> 4-Amino-4-deoxychorismate + L-Glutamate (R01716, EC 2.6.1.85). Catalysed by para-aminobenzoate synthetase component I: Turpa_3002.
4-Amino-4-deoxychorismate => 4-Aminobenzoate. 4-Amino-4-deoxychorismate <=> 4-Aminobenzoate + Pyruvate (R05553, EC 4.1.3.38). Catalysed by 4-amino-4-deoxychorismate lyase: Turpa_3003.
Phylloquinone => Phylloquinol. Phylloquinone + NADH + H+ <=> Phylloquinol + NAD+ (R03816, EC 1.6.5.2). Catalysed by NAD(P)H dehydrogenase (quinone): Turpa_1020.
Heme => Heme O. Heme + H2O + trans,trans-Farnesyl diphosphate <=> Heme O + Diphosphate (R07411, EC 2.5.1.141). Catalysed by heme o synthase: Turpa_1698.
Heme O => Heme A. Heme O + H2O + 2 Acceptor <=> Heme A + 2 Reduced acceptor (R07412, EC 1.17.99.9). Catalysed by heme a synthase: Turpa_2102, Turpa_3815.
GTP => 7,8-Dihydroneopterin 3'-triphosphate. GTP + H2O <=> 7,8-Dihydroneopterin 3'-triphosphate + Formate (R00424, EC 3.5.4.16). Catalysed by GTP cyclohydrolase IA: Turpa_0626; GTP cyclohydrolase IB: Turpa_0619.
7,8-Dihydroneopterin 3'-triphosphate => 6-Pyruvoyltetrahydropterin. 7,8-Dihydroneopterin 3'-triphosphate <=> 6-Pyruvoyltetrahydropterin + Triphosphate (R04286, EC 4.2.3.12). Catalysed by 6-pyruvoyltetrahydropterin/6-carboxytetrahydropterin synthase: Turpa_0026.
4-Methyl-5-(2-phosphooxyethyl)thiazole + 4-Amino-5-hydroxymethyl-2-methylpyrimidine diphosphate => Thiamin monophosphate. 4-Amino-5-hydroxymethyl-2-methylpyrimidine diphosphate + 4-Methyl-5-(2-phosphooxyethyl)thiazole <=> Diphosphate + Thiamin monophosphate (R03223, EC 2.5.1.3). Catalysed by thiamine-phosphate pyrophosphorylase: Turpa_2642.
Menaquinone => Menaquinol. Menaquinone + H+ + NADH <=> Menaquinol + NAD+ (R02964, EC 1.6.5.2). Catalysed by NAD(P)H dehydrogenase (quinone): Turpa_1020.
NAD+ => NADP+. ATP + NAD+ <=> ADP + NADP+ (R00104, EC 2.7.1.23). Catalysed by NAD+ kinase: Turpa_3843.
Tetrahydrofolate <=> THF-L-glutamate. ATP + Tetrahydrofolate + L-Glutamate <=> ADP + Orthophosphate + THF-L-glutamate (R00942, EC 6.3.2.17). Catalysed by dihydrofolate synthase / folylpolyglutamate synthase: Turpa_1853.
4-Amino-5-hydroxymethyl-2-methylpyrimidine => 4-Amino-2-methyl-5-(phosphooxymethyl)pyrimidine. ATP + 4-Amino-5-hydroxymethyl-2-methylpyrimidine <=> ADP + 4-Amino-2-methyl-5-(phosphooxymethyl)pyrimidine (R03471, EC 2.7.1.49). Catalysed by hydroxymethylpyrimidine/phosphomethylpyrimidine kinase: Turpa_1577.
Enzyme N6-(dihydrolipoyl)lysine <=> Enzyme N6-(lipoyl)lysine. Enzyme N6-(dihydrolipoyl)lysine + NAD+ <=> Enzyme N6-(lipoyl)lysine + NADH + H+ (R07618, EC 1.8.1.4). Catalysed by dihydrolipoyl dehydrogenase: Turpa_1162, Turpa_2440.
L-Methionine => S-Adenosyl-L-methionine. Orthophosphate + Diphosphate + S-Adenosyl-L-methionine <=> ATP + L-Methionine + H2O (R00177, EC 2.5.1.6). Catalysed by S-adenosylmethionine synthetase: Turpa_2261.
Cob(I)alamin => Cobamide coenzyme. ATP + Cob(I)alamin <=> Triphosphate + Cobamide coenzyme (R01492, EC 2.5.1.17). Catalysed by cob(I)alamin adenosyltransferase: Turpa_3108.
L-Cysteine => [Enzyme]-S-sulfanylcysteine. [Enzyme]-cysteine + L-Cysteine <=> [Enzyme]-S-sulfanylcysteine + L-Alanine (R07460, EC 2.8.1.7). Catalysed by cysteine desulfurase: Turpa_0181, Turpa_2310.
Octanoic acid => [Lipoyl-carrier protein E2]-N6-octanoyl-L-lysine. ATP + Octanoic acid + Lipoyl-carrier protein E2 <=> [Lipoyl-carrier protein E2]-N6-octanoyl-L-lysine + AMP + Diphosphate (R12429, EC 6.3.1.20). Catalysed by lipoate---protein ligase: Turpa_2863.
THF-polyglutamate <=> THF-polyglutamate. ATP + THF-polyglutamate(n) + L-Glutamate <=> ADP + Orthophosphate + THF-polyglutamate(n+1) (R04241, EC 6.3.2.17). Catalysed by dihydrofolate synthase / folylpolyglutamate synthase: Turpa_1853.

[Modules complete in this genome]
Adenine ribonucleotide biosynthesis, IMP => ADP,ATP (M00049)
Pyrimidine ribonucleotide biosynthesis, UMP => UDP/UTP,CDP/CTP (M00052)
C1-unit interconversion, prokaryotes (M00140)
NAD biosynthesis, aspartate => quinolinate => NAD (M00115)
Glutathione biosynthesis, glutamate => glutathione (M00118)
Pantothenate biosynthesis, valine/L-aspartate => pantothenate (M00119)
Coenzyme A biosynthesis, pantothenate => CoA (M00120)
Biotin biosynthesis, pimeloyl-ACP/CoA => biotin (M00123)
Lipoic acid biosynthesis, plants and bacteria, octanoyl-ACP => dihydrolipoyl-E2/H (M00881)
